D-Glutamine and D-glutamate metabolism in Gardnerella vaginalis
Subsystem of 2702.171 (emmamglass/bacterialvaginosis_interactions), a genome-scale metabolic model of Gardnerella vaginalis. It holds 3 reactions and 3 genes.
The model file names no subsystems; reactions are grouped by the subsystem or pathway that their identifiers have in BiGG, VMH, KEGG or MetaCyc, so a group may be only a fragment of its pathway.
Identifiers like gva:HMPREF0424_0440 are KEGG genes, often of other species, which seem to stand in for this genome's matching genes.

reaction | equation | compartment | EC | gene rule | PMID
Glutamate Racemase | L-Glutamate <-> D-Glutamate | cytosol | 5.1.1.3 | gva:HMPREF0424_0440 | -
UDP-N-acetylmuramoyl-L-alanine:D-glutamate ligase(ADP-forming) | UDP-N-acetylmuramoyl-L-alanine + ATP + D-Glutamate -> UDP-N-acetylmuramoyl-L-alanyl-D-glutamate + ADP + Phosphate + H+ | cytosol | 6.3.2.9 | gva:HMPREF0424_1103 | -
UDP-N-acetylmuramate:L-alanine ligase (ADP-forming) | UDP-MurNAc + ATP + L-Alanine -> UDP-N-acetylmuramoyl-L-alanine + ADP + Phosphate + H+ | cytosol | 6.3.2.8 | gva:HMPREF0424_1100 | -